One subsystem of Model Exported from COBRA Toolbox (emilpaulitz/PCM), a genome-scale metabolic model of an organism or community that the file does not name: 5926 reactions and 125 genes (part 140 of 223).

reaction | equation | compartment | EC | gene rule | PMID
photosystem II | 2 H2O, water [chloroplast] + 4 H+, proton [chloroplast] + 4 Photon [chloroplast] + 2 Plastoquinone-9 [chloroplast] + 0.00847227 prot_G00024 [chloroplast] + 0.00585607 prot_G00137 [chloroplast] + 0.00852701 prot_G00232 [chloroplast] + 0.0043989 prot_G00284 [chloroplast] + 0.00411388 prot_G00503 [chloroplast] + 0.00354605 prot_G00579 [chloroplast] + 0.0105973 prot_G00800 [chloroplast] + 0.00334461 prot_G00816 [chloroplast] + 0.00721216 prot_G01079 [chloroplast] + 0.0162694 prot_G01576 [chloroplast] + 0.0266649 prot_G01698 [chloroplast] + 0.0118793 prot_G01726 [chloroplast] + 0.0033811 prot_G01740 [chloroplast] + 0.0144323 prot_P56761 [chloroplast] + 0.00342562 prot_P56779 [chloroplast] + 0.00150243 prot_P56781 [chloroplast] + 0.0025454 prot_P56782 [chloroplast] + 0.00239724 prot_P56790 [chloroplast] + 0.00163125 prot_P60129 [chloroplast] + 0.00139477 prot_P61839 [chloroplast] + 0.00161446 prot_P62095 [chloroplast] + 0.00152104 prot_P62100 [chloroplast] + 0.00138054 prot_P62109 [chloroplast] + 0.00172321 prot_P62113 [chloroplast] => O2, oxygen [chloroplast] + 4 H+, proton [thylakoidLumen] + 2 Plastoquinol-9 [chloroplast] | several | 1.10.3.9 | ATTanz_1_CG10040 and ATTanz_1_CG10540 and ATTanz_1_CG10730 and ATTanz_1_CG11160 and ATTanz_1_1G15490 and ATTanz_1_1G42390 and ATTanz_1_1G59910 and ATTanz_1_1G70640 and ATTanz_1_2G14190 and ATTanz_1_2G29960 and ATTanz_1_3G30260 and ATTanz_1_3G46540 and ATTanz_1_4G28350 and AtCg00070 and AtCg00080 and AtCg00220 and AtCg00270 and AtCg00300 and AtCg00550 and AtCg00560 and AtCg00570 and AtCg00580 and AtCg00690 and AtCg00700 | -
photosystem II | 2 H2O, water [chloroplast] + 4 H+, proton [chloroplast] + 4 Photon [chloroplast] + 2 Plastoquinone-9 [chloroplast] + 0.00847227 prot_G00024 [chloroplast] + 0.00585607 prot_G00137 [chloroplast] + 0.00852701 prot_G00232 [chloroplast] + 0.0043989 prot_G00284 [chloroplast] + 0.00411388 prot_G00503 [chloroplast] + 0.00354605 prot_G00579 [chloroplast] + 0.0105973 prot_G00800 [chloroplast] + 0.00334461 prot_G00816 [chloroplast] + 0.00721216 prot_G01079 [chloroplast] + 0.0033811 prot_G01568 [chloroplast] + 0.0162694 prot_G01576 [chloroplast] + 0.0106965 prot_G01588 [chloroplast] + 0.014829 prot_G01779 [chloroplast] + 0.0144323 prot_P56761 [chloroplast] + 0.00342562 prot_P56779 [chloroplast] + 0.00150243 prot_P56781 [chloroplast] + 0.0025454 prot_P56782 [chloroplast] + 0.00239724 prot_P56790 [chloroplast] + 0.00163125 prot_P60129 [chloroplast] + 0.00139477 prot_P61839 [chloroplast] + 0.00161446 prot_P62095 [chloroplast] + 0.00152104 prot_P62100 [chloroplast] + 0.00138054 prot_P62109 [chloroplast] + 0.00172321 prot_P62113 [chloroplast] => O2, oxygen [chloroplast] + 4 H+, proton [thylakoidLumen] + 2 Plastoquinol-9 [chloroplast] | several | 1.10.3.9 | ATTanz_1_CG10360 and ATTanz_1_CG10430 and ATTanz_1_CG10730 and ATTanz_1_CG10940 and ATTanz_1_1G15490 and ATTanz_1_1G42390 and ATTanz_1_1G59910 and ATTanz_1_1G70640 and ATTanz_1_2G14190 and ATTanz_1_2G29960 and ATTanz_1_3G30260 and ATTanz_1_3G46540 and ATTanz_1_4G28350 and AtCg00070 and AtCg00080 and AtCg00220 and AtCg00270 and AtCg00300 and AtCg00550 and AtCg00560 and AtCg00570 and AtCg00580 and AtCg00690 and AtCg00700 | -
photosystem II | 2 H2O, water [chloroplast] + 4 H+, proton [chloroplast] + 4 Photon [chloroplast] + 2 Plastoquinone-9 [chloroplast] + 0.00847227 prot_G00024 [chloroplast] + 0.00585607 prot_G00137 [chloroplast] + 0.00852701 prot_G00232 [chloroplast] + 0.0043989 prot_G00284 [chloroplast] + 0.00411388 prot_G00503 [chloroplast] + 0.00354605 prot_G00579 [chloroplast] + 0.0105973 prot_G00800 [chloroplast] + 0.00334461 prot_G00816 [chloroplast] + 0.00721216 prot_G01079 [chloroplast] + 0.0162694 prot_G01576 [chloroplast] + 0.0266649 prot_G01619 [chloroplast] + 0.0033811 prot_G01636 [chloroplast] + 0.0118793 prot_G01706 [chloroplast] + 0.0144323 prot_P56761 [chloroplast] + 0.00342562 prot_P56779 [chloroplast] + 0.00150243 prot_P56781 [chloroplast] + 0.0025454 prot_P56782 [chloroplast] + 0.00239724 prot_P56790 [chloroplast] + 0.00163125 prot_P60129 [chloroplast] + 0.00139477 prot_P61839 [chloroplast] + 0.00161446 prot_P62095 [chloroplast] + 0.00152104 prot_P62100 [chloroplast] + 0.00138054 prot_P62109 [chloroplast] + 0.00172321 prot_P62113 [chloroplast] => O2, oxygen [chloroplast] + 4 H+, proton [thylakoidLumen] + 2 Plastoquinol-9 [chloroplast] | several | 1.10.3.9 | ATTanz_1_CG10190 and ATTanz_1_CG10500 and ATTanz_1_CG10730 and ATTanz_1_CG11040 and ATTanz_1_1G15490 and ATTanz_1_1G42390 and ATTanz_1_1G59910 and ATTanz_1_1G70640 and ATTanz_1_2G14190 and ATTanz_1_2G29960 and ATTanz_1_3G30260 and ATTanz_1_3G46540 and ATTanz_1_4G28350 and AtCg00070 and AtCg00080 and AtCg00220 and AtCg00270 and AtCg00300 and AtCg00550 and AtCg00560 and AtCg00570 and AtCg00580 and AtCg00690 and AtCg00700 | -
photosystem II | 2 H2O, water [chloroplast] + 4 H+, proton [chloroplast] + 4 Photon [chloroplast] + 2 Plastoquinone-9 [chloroplast] + 0.00847227 prot_G00024 [chloroplast] + 0.00585607 prot_G00137 [chloroplast] + 0.00852701 prot_G00232 [chloroplast] + 0.0043989 prot_G00284 [chloroplast] + 0.00411388 prot_G00503 [chloroplast] + 0.00354605 prot_G00579 [chloroplast] + 0.0105973 prot_G00800 [chloroplast] + 0.00334461 prot_G00816 [chloroplast] + 0.00721216 prot_G01079 [chloroplast] + 0.0162694 prot_G01576 [chloroplast] + 0.0033811 prot_G01664 [chloroplast] + 0.0118793 prot_G01726 [chloroplast] + 0.014829 prot_G01779 [chloroplast] + 0.0144323 prot_P56761 [chloroplast] + 0.00342562 prot_P56779 [chloroplast] + 0.00150243 prot_P56781 [chloroplast] + 0.0025454 prot_P56782 [chloroplast] + 0.00239724 prot_P56790 [chloroplast] + 0.00163125 prot_P60129 [chloroplast] + 0.00139477 prot_P61839 [chloroplast] + 0.00161446 prot_P62095 [chloroplast] + 0.00152104 prot_P62100 [chloroplast] + 0.00138054 prot_P62109 [chloroplast] + 0.00172321 prot_P62113 [chloroplast] => O2, oxygen [chloroplast] + 4 H+, proton [thylakoidLumen] + 2 Plastoquinol-9 [chloroplast] | several | 1.10.3.9 | ATTanz_1_CG10040 and ATTanz_1_CG10430 and ATTanz_1_CG10730 and ATTanz_1_CG11260 and ATTanz_1_1G15490 and ATTanz_1_1G42390 and ATTanz_1_1G59910 and ATTanz_1_1G70640 and ATTanz_1_2G14190 and ATTanz_1_2G29960 and ATTanz_1_3G30260 and ATTanz_1_3G46540 and ATTanz_1_4G28350 and AtCg00070 and AtCg00080 and AtCg00220 and AtCg00270 and AtCg00300 and AtCg00550 and AtCg00560 and AtCg00570 and AtCg00580 and AtCg00690 and AtCg00700 | -
photosystem II | 2 H2O, water [chloroplast] + 4 H+, proton [chloroplast] + 4 Photon [chloroplast] + 2 Plastoquinone-9 [chloroplast] + 0.00847227 prot_G00024 [chloroplast] + 0.00585607 prot_G00137 [chloroplast] + 0.00852701 prot_G00232 [chloroplast] + 0.0043989 prot_G00284 [chloroplast] + 0.00411388 prot_G00503 [chloroplast] + 0.00354605 prot_G00579 [chloroplast] + 0.0105973 prot_G00800 [chloroplast] + 0.00334461 prot_G00816 [chloroplast] + 0.00721216 prot_G01079 [chloroplast] + 0.0033811 prot_G01568 [chloroplast] + 0.0162694 prot_G01576 [chloroplast] + 0.0266649 prot_G01696 [chloroplast] + 0.0118793 prot_G01706 [chloroplast] + 0.0144323 prot_P56761 [chloroplast] + 0.00342562 prot_P56779 [chloroplast] + 0.00150243 prot_P56781 [chloroplast] + 0.0025454 prot_P56782 [chloroplast] + 0.00239724 prot_P56790 [chloroplast] + 0.00163125 prot_P60129 [chloroplast] + 0.00139477 prot_P61839 [chloroplast] + 0.00161446 prot_P62095 [chloroplast] + 0.00152104 prot_P62100 [chloroplast] + 0.00138054 prot_P62109 [chloroplast] + 0.00172321 prot_P62113 [chloroplast] => O2, oxygen [chloroplast] + 4 H+, proton [thylakoidLumen] + 2 Plastoquinol-9 [chloroplast] | several | 1.10.3.9 | ATTanz_1_CG10190 and ATTanz_1_CG10590 and ATTanz_1_CG10730 and ATTanz_1_CG10940 and ATTanz_1_1G15490 and ATTanz_1_1G42390 and ATTanz_1_1G59910 and ATTanz_1_1G70640 and ATTanz_1_2G14190 and ATTanz_1_2G29960 and ATTanz_1_3G30260 and ATTanz_1_3G46540 and ATTanz_1_4G28350 and AtCg00070 and AtCg00080 and AtCg00220 and AtCg00270 and AtCg00300 and AtCg00550 and AtCg00560 and AtCg00570 and AtCg00580 and AtCg00690 and AtCg00700 | -
photosystem II | 2 H2O, water [chloroplast] + 4 H+, proton [chloroplast] + 4 Photon [chloroplast] + 2 Plastoquinone-9 [chloroplast] + 0.00847227 prot_G00024 [chloroplast] + 0.00585607 prot_G00137 [chloroplast] + 0.00852701 prot_G00232 [chloroplast] + 0.0043989 prot_G00284 [chloroplast] + 0.00411388 prot_G00503 [chloroplast] + 0.00354605 prot_G00579 [chloroplast] + 0.0105973 prot_G00800 [chloroplast] + 0.00334461 prot_G00816 [chloroplast] + 0.00721216 prot_G01079 [chloroplast] + 0.0033811 prot_G01568 [chloroplast] + 0.0170967 prot_G01639 [chloroplast] + 0.0266649 prot_G01698 [chloroplast] + 0.0118793 prot_G01726 [chloroplast] + 0.0144323 prot_P56761 [chloroplast] + 0.00342562 prot_P56779 [chloroplast] + 0.00150243 prot_P56781 [chloroplast] + 0.0025454 prot_P56782 [chloroplast] + 0.00239724 prot_P56790 [chloroplast] + 0.00163125 prot_P60129 [chloroplast] + 0.00139477 prot_P61839 [chloroplast] + 0.00161446 prot_P62095 [chloroplast] + 0.00152104 prot_P62100 [chloroplast] + 0.00138054 prot_P62109 [chloroplast] + 0.00172321 prot_P62113 [chloroplast] => O2, oxygen [chloroplast] + 4 H+, proton [thylakoidLumen] + 2 Plastoquinol-9 [chloroplast] | several | 1.10.3.9 | ATTanz_1_CG10040 and ATTanz_1_CG10540 and ATTanz_1_CG10930 and ATTanz_1_CG10940 and ATTanz_1_1G15490 and ATTanz_1_1G42390 and ATTanz_1_1G59910 and ATTanz_1_1G70640 and ATTanz_1_2G14190 and ATTanz_1_2G29960 and ATTanz_1_3G30260 and ATTanz_1_3G46540 and ATTanz_1_4G28350 and AtCg00070 and AtCg00080 and AtCg00220 and AtCg00270 and AtCg00300 and AtCg00550 and AtCg00560 and AtCg00570 and AtCg00580 and AtCg00690 and AtCg00700 | -
photosystem II | 2 H2O, water [chloroplast] + 4 H+, proton [chloroplast] + 4 Photon [chloroplast] + 2 Plastoquinone-9 [chloroplast] + 0.00847227 prot_G00024 [chloroplast] + 0.00585607 prot_G00137 [chloroplast] + 0.00852701 prot_G00232 [chloroplast] + 0.0043989 prot_G00284 [chloroplast] + 0.00411388 prot_G00503 [chloroplast] + 0.00354605 prot_G00579 [chloroplast] + 0.00334461 prot_G00816 [chloroplast] + 0.00721216 prot_G01079 [chloroplast] + 0.0106338 prot_G01365 [chloroplast] + 0.0266649 prot_G01619 [chloroplast] + 0.0170967 prot_G01673 [chloroplast] + 0.0033811 prot_G01722 [chloroplast] + 0.0118793 prot_G01761 [chloroplast] + 0.0144323 prot_P56761 [chloroplast] + 0.00342562 prot_P56779 [chloroplast] + 0.00150243 prot_P56781 [chloroplast] + 0.0025454 prot_P56782 [chloroplast] + 0.00239724 prot_P56790 [chloroplast] + 0.00163125 prot_P60129 [chloroplast] + 0.00139477 prot_P61839 [chloroplast] + 0.00161446 prot_P62095 [chloroplast] + 0.00152104 prot_P62100 [chloroplast] + 0.00138054 prot_P62109 [chloroplast] + 0.00172321 prot_P62113 [chloroplast] => O2, oxygen [chloroplast] + 4 H+, proton [thylakoidLumen] + 2 Plastoquinol-9 [chloroplast] | several | 1.10.3.9 | ATTanz_1_CG10500 and ATTanz_1_CG11250 and ATTanz_1_CG11460 and ATTanz_1_CG12230 and ATTanz_1_1G15490 and ATTanz_1_1G42390 and ATTanz_1_1G59910 and ATTanz_1_1G70640 and ATTanz_1_2G14190 and ATTanz_1_2G29960 and ATTanz_1_3G30260 and ATTanz_1_4G28350 and ATTanz_1_5G66040 and AtCg00070 and AtCg00080 and AtCg00220 and AtCg00270 and AtCg00300 and AtCg00550 and AtCg00560 and AtCg00570 and AtCg00580 and AtCg00690 and AtCg00700 | -
photosystem II | 2 H2O, water [chloroplast] + 4 H+, proton [chloroplast] + 4 Photon [chloroplast] + 2 Plastoquinone-9 [chloroplast] + 0.00847227 prot_G00024 [chloroplast] + 0.00585607 prot_G00137 [chloroplast] + 0.00852701 prot_G00232 [chloroplast] + 0.0043989 prot_G00284 [chloroplast] + 0.00411388 prot_G00503 [chloroplast] + 0.00354605 prot_G00579 [chloroplast] + 0.00334461 prot_G00816 [chloroplast] + 0.00721216 prot_G01079 [chloroplast] + 0.0106338 prot_G01365 [chloroplast] + 0.0118793 prot_G01589 [chloroplast] + 0.0266649 prot_G01698 [chloroplast] + 0.0170967 prot_G01717 [chloroplast] + 0.0033811 prot_G01722 [chloroplast] + 0.0144323 prot_P56761 [chloroplast] + 0.00342562 prot_P56779 [chloroplast] + 0.00150243 prot_P56781 [chloroplast] + 0.0025454 prot_P56782 [chloroplast] + 0.00239724 prot_P56790 [chloroplast] + 0.00163125 prot_P60129 [chloroplast] + 0.00139477 prot_P61839 [chloroplast] + 0.00161446 prot_P62095 [chloroplast] + 0.00152104 prot_P62100 [chloroplast] + 0.00138054 prot_P62109 [chloroplast] + 0.00172321 prot_P62113 [chloroplast] => O2, oxygen [chloroplast] + 4 H+, proton [thylakoidLumen] + 2 Plastoquinol-9 [chloroplast] | several | 1.10.3.9 | ATTanz_1_CG10300 and ATTanz_1_CG10540 and ATTanz_1_CG11150 and ATTanz_1_CG11460 and ATTanz_1_1G15490 and ATTanz_1_1G42390 and ATTanz_1_1G59910 and ATTanz_1_1G70640 and ATTanz_1_2G14190 and ATTanz_1_2G29960 and ATTanz_1_3G30260 and ATTanz_1_4G28350 and ATTanz_1_5G66040 and AtCg00070 and AtCg00080 and AtCg00220 and AtCg00270 and AtCg00300 and AtCg00550 and AtCg00560 and AtCg00570 and AtCg00580 and AtCg00690 and AtCg00700 | -
photosystem II | 2 H2O, water [chloroplast] + 4 H+, proton [chloroplast] + 4 Photon [chloroplast] + 2 Plastoquinone-9 [chloroplast] + 0.00847227 prot_G00024 [chloroplast] + 0.00585607 prot_G00137 [chloroplast] + 0.00852701 prot_G00232 [chloroplast] + 0.0043989 prot_G00284 [chloroplast] + 0.00411388 prot_G00503 [chloroplast] + 0.00354605 prot_G00579 [chloroplast] + 0.0105973 prot_G00800 [chloroplast] + 0.00334461 prot_G00816 [chloroplast] + 0.00721216 prot_G01079 [chloroplast] + 0.0033811 prot_G01568 [chloroplast] + 0.0170967 prot_G01601 [chloroplast] + 0.0118793 prot_G01726 [chloroplast] + 0.014829 prot_G01779 [chloroplast] + 0.0144323 prot_P56761 [chloroplast] + 0.00342562 prot_P56779 [chloroplast] + 0.00150243 prot_P56781 [chloroplast] + 0.0025454 prot_P56782 [chloroplast] + 0.00239724 prot_P56790 [chloroplast] + 0.00163125 prot_P60129 [chloroplast] + 0.00139477 prot_P61839 [chloroplast] + 0.00161446 prot_P62095 [chloroplast] + 0.00152104 prot_P62100 [chloroplast] + 0.00138054 prot_P62109 [chloroplast] + 0.00172321 prot_P62113 [chloroplast] => O2, oxygen [chloroplast] + 4 H+, proton [thylakoidLumen] + 2 Plastoquinol-9 [chloroplast] | several | 1.10.3.9 | ATTanz_1_CG10040 and ATTanz_1_CG10430 and ATTanz_1_CG10940 and ATTanz_1_CG11030 and ATTanz_1_1G15490 and ATTanz_1_1G42390 and ATTanz_1_1G59910 and ATTanz_1_1G70640 and ATTanz_1_2G14190 and ATTanz_1_2G29960 and ATTanz_1_3G30260 and ATTanz_1_3G46540 and ATTanz_1_4G28350 and AtCg00070 and AtCg00080 and AtCg00220 and AtCg00270 and AtCg00300 and AtCg00550 and AtCg00560 and AtCg00570 and AtCg00580 and AtCg00690 and AtCg00700 | -
photosystem II | 2 H2O, water [chloroplast] + 4 H+, proton [chloroplast] + 4 Photon [chloroplast] + 2 Plastoquinone-9 [chloroplast] + 0.00847227 prot_G00024 [chloroplast] + 0.00585607 prot_G00137 [chloroplast] + 0.00852701 prot_G00232 [chloroplast] + 0.0043989 prot_G00284 [chloroplast] + 0.00411388 prot_G00503 [chloroplast] + 0.00354605 prot_G00579 [chloroplast] + 0.0105973 prot_G00800 [chloroplast] + 0.00334461 prot_G00816 [chloroplast] + 0.00721216 prot_G01079 [chloroplast] + 0.0033811 prot_G01636 [chloroplast] + 0.0170967 prot_G01639 [chloroplast] + 0.0118793 prot_G01726 [chloroplast] + 0.014829 prot_G01779 [chloroplast] + 0.0144323 prot_P56761 [chloroplast] + 0.00342562 prot_P56779 [chloroplast] + 0.00150243 prot_P56781 [chloroplast] + 0.0025454 prot_P56782 [chloroplast] + 0.00239724 prot_P56790 [chloroplast] + 0.00163125 prot_P60129 [chloroplast] + 0.00139477 prot_P61839 [chloroplast] + 0.00161446 prot_P62095 [chloroplast] + 0.00152104 prot_P62100 [chloroplast] + 0.00138054 prot_P62109 [chloroplast] + 0.00172321 prot_P62113 [chloroplast] => O2, oxygen [chloroplast] + 4 H+, proton [thylakoidLumen] + 2 Plastoquinol-9 [chloroplast] | several | 1.10.3.9 | ATTanz_1_CG10040 and ATTanz_1_CG10430 and ATTanz_1_CG10930 and ATTanz_1_CG11040 and ATTanz_1_1G15490 and ATTanz_1_1G42390 and ATTanz_1_1G59910 and ATTanz_1_1G70640 and ATTanz_1_2G14190 and ATTanz_1_2G29960 and ATTanz_1_3G30260 and ATTanz_1_3G46540 and ATTanz_1_4G28350 and AtCg00070 and AtCg00080 and AtCg00220 and AtCg00270 and AtCg00300 and AtCg00550 and AtCg00560 and AtCg00570 and AtCg00580 and AtCg00690 and AtCg00700 | -
photosystem II | 2 H2O, water [chloroplast] + 4 H+, proton [chloroplast] + 4 Photon [chloroplast] + 2 Plastoquinone-9 [chloroplast] + 0.00847227 prot_G00024 [chloroplast] + 0.00585607 prot_G00137 [chloroplast] + 0.00852701 prot_G00232 [chloroplast] + 0.0043989 prot_G00284 [chloroplast] + 0.00411388 prot_G00503 [chloroplast] + 0.00354605 prot_G00579 [chloroplast] + 0.0105973 prot_G00800 [chloroplast] + 0.00334461 prot_G00816 [chloroplast] + 0.00721216 prot_G01079 [chloroplast] + 0.0118793 prot_G01575 [chloroplast] + 0.0162694 prot_G01576 [chloroplast] + 0.0033811 prot_G01740 [chloroplast] + 0.014829 prot_G01779 [chloroplast] + 0.0144323 prot_P56761 [chloroplast] + 0.00342562 prot_P56779 [chloroplast] + 0.00150243 prot_P56781 [chloroplast] + 0.0025454 prot_P56782 [chloroplast] + 0.00239724 prot_P56790 [chloroplast] + 0.00163125 prot_P60129 [chloroplast] + 0.00139477 prot_P61839 [chloroplast] + 0.00161446 prot_P62095 [chloroplast] + 0.00152104 prot_P62100 [chloroplast] + 0.00138054 prot_P62109 [chloroplast] + 0.00172321 prot_P62113 [chloroplast] => O2, oxygen [chloroplast] + 4 H+, proton [thylakoidLumen] + 2 Plastoquinol-9 [chloroplast] | several | 1.10.3.9 | ATTanz_1_CG10110 and ATTanz_1_CG10430 and ATTanz_1_CG10730 and ATTanz_1_CG11160 and ATTanz_1_1G15490 and ATTanz_1_1G42390 and ATTanz_1_1G59910 and ATTanz_1_1G70640 and ATTanz_1_2G14190 and ATTanz_1_2G29960 and ATTanz_1_3G30260 and ATTanz_1_3G46540 and ATTanz_1_4G28350 and AtCg00070 and AtCg00080 and AtCg00220 and AtCg00270 and AtCg00300 and AtCg00550 and AtCg00560 and AtCg00570 and AtCg00580 and AtCg00690 and AtCg00700 | -
photosystem II | 2 H2O, water [chloroplast] + 4 H+, proton [chloroplast] + 4 Photon [chloroplast] + 2 Plastoquinone-9 [chloroplast] + 0.00847227 prot_G00024 [chloroplast] + 0.00585607 prot_G00137 [chloroplast] + 0.00852701 prot_G00232 [chloroplast] + 0.0043989 prot_G00284 [chloroplast] + 0.00411388 prot_G00503 [chloroplast] + 0.00354605 prot_G00579 [chloroplast] + 0.0105973 prot_G00800 [chloroplast] + 0.00334461 prot_G00816 [chloroplast] + 0.00721216 prot_G01079 [chloroplast] + 0.0162694 prot_G01576 [chloroplast] + 0.0266649 prot_G01619 [chloroplast] + 0.0118793 prot_G01726 [chloroplast] + 0.0033811 prot_G01740 [chloroplast] + 0.0144323 prot_P56761 [chloroplast] + 0.00342562 prot_P56779 [chloroplast] + 0.00150243 prot_P56781 [chloroplast] + 0.0025454 prot_P56782 [chloroplast] + 0.00239724 prot_P56790 [chloroplast] + 0.00163125 prot_P60129 [chloroplast] + 0.00139477 prot_P61839 [chloroplast] + 0.00161446 prot_P62095 [chloroplast] + 0.00152104 prot_P62100 [chloroplast] + 0.00138054 prot_P62109 [chloroplast] + 0.00172321 prot_P62113 [chloroplast] => O2, oxygen [chloroplast] + 4 H+, proton [thylakoidLumen] + 2 Plastoquinol-9 [chloroplast] | several | 1.10.3.9 | ATTanz_1_CG10040 and ATTanz_1_CG10500 and ATTanz_1_CG10730 and ATTanz_1_CG11160 and ATTanz_1_1G15490 and ATTanz_1_1G42390 and ATTanz_1_1G59910 and ATTanz_1_1G70640 and ATTanz_1_2G14190 and ATTanz_1_2G29960 and ATTanz_1_3G30260 and ATTanz_1_3G46540 and ATTanz_1_4G28350 and AtCg00070 and AtCg00080 and AtCg00220 and AtCg00270 and AtCg00300 and AtCg00550 and AtCg00560 and AtCg00570 and AtCg00580 and AtCg00690 and AtCg00700 | -
photosystem II | 2 H2O, water [chloroplast] + 4 H+, proton [chloroplast] + 4 Photon [chloroplast] + 2 Plastoquinone-9 [chloroplast] + 0.00847227 prot_G00024 [chloroplast] + 0.00585607 prot_G00137 [chloroplast] + 0.00852701 prot_G00232 [chloroplast] + 0.0043989 prot_G00284 [chloroplast] + 0.00411388 prot_G00503 [chloroplast] + 0.00354605 prot_G00579 [chloroplast] + 0.0105973 prot_G00800 [chloroplast] + 0.00334461 prot_G00816 [chloroplast] + 0.00721216 prot_G01079 [chloroplast] + 0.0118793 prot_G01575 [chloroplast] + 0.0162694 prot_G01576 [chloroplast] + 0.0033811 prot_G01636 [chloroplast] + 0.0266649 prot_G01698 [chloroplast] + 0.0144323 prot_P56761 [chloroplast] + 0.00342562 prot_P56779 [chloroplast] + 0.00150243 prot_P56781 [chloroplast] + 0.0025454 prot_P56782 [chloroplast] + 0.00239724 prot_P56790 [chloroplast] + 0.00163125 prot_P60129 [chloroplast] + 0.00139477 prot_P61839 [chloroplast] + 0.00161446 prot_P62095 [chloroplast] + 0.00152104 prot_P62100 [chloroplast] + 0.00138054 prot_P62109 [chloroplast] + 0.00172321 prot_P62113 [chloroplast] => O2, oxygen [chloroplast] + 4 H+, proton [thylakoidLumen] + 2 Plastoquinol-9 [chloroplast] | several | 1.10.3.9 | ATTanz_1_CG10110 and ATTanz_1_CG10540 and ATTanz_1_CG10730 and ATTanz_1_CG11040 and ATTanz_1_1G15490 and ATTanz_1_1G42390 and ATTanz_1_1G59910 and ATTanz_1_1G70640 and ATTanz_1_2G14190 and ATTanz_1_2G29960 and ATTanz_1_3G30260 and ATTanz_1_3G46540 and ATTanz_1_4G28350 and AtCg00070 and AtCg00080 and AtCg00220 and AtCg00270 and AtCg00300 and AtCg00550 and AtCg00560 and AtCg00570 and AtCg00580 and AtCg00690 and AtCg00700 | -
photosystem II | 2 H2O, water [chloroplast] + 4 H+, proton [chloroplast] + 4 Photon [chloroplast] + 2 Plastoquinone-9 [chloroplast] + 0.00847227 prot_G00024 [chloroplast] + 0.00585607 prot_G00137 [chloroplast] + 0.00852701 prot_G00232 [chloroplast] + 0.0043989 prot_G00284 [chloroplast] + 0.00411388 prot_G00503 [chloroplast] + 0.00354605 prot_G00579 [chloroplast] + 0.0105973 prot_G00800 [chloroplast] + 0.00334461 prot_G00816 [chloroplast] + 0.00721216 prot_G01079 [chloroplast] + 0.0033811 prot_G01568 [chloroplast] + 0.0118793 prot_G01575 [chloroplast] + 0.0170967 prot_G01639 [chloroplast] + 0.014829 prot_G01779 [chloroplast] + 0.0144323 prot_P56761 [chloroplast] + 0.00342562 prot_P56779 [chloroplast] + 0.00150243 prot_P56781 [chloroplast] + 0.0025454 prot_P56782 [chloroplast] + 0.00239724 prot_P56790 [chloroplast] + 0.00163125 prot_P60129 [chloroplast] + 0.00139477 prot_P61839 [chloroplast] + 0.00161446 prot_P62095 [chloroplast] + 0.00152104 prot_P62100 [chloroplast] + 0.00138054 prot_P62109 [chloroplast] + 0.00172321 prot_P62113 [chloroplast] => O2, oxygen [chloroplast] + 4 H+, proton [thylakoidLumen] + 2 Plastoquinol-9 [chloroplast] | several | 1.10.3.9 | ATTanz_1_CG10110 and ATTanz_1_CG10430 and ATTanz_1_CG10930 and ATTanz_1_CG10940 and ATTanz_1_1G15490 and ATTanz_1_1G42390 and ATTanz_1_1G59910 and ATTanz_1_1G70640 and ATTanz_1_2G14190 and ATTanz_1_2G29960 and ATTanz_1_3G30260 and ATTanz_1_3G46540 and ATTanz_1_4G28350 and AtCg00070 and AtCg00080 and AtCg00220 and AtCg00270 and AtCg00300 and AtCg00550 and AtCg00560 and AtCg00570 and AtCg00580 and AtCg00690 and AtCg00700 | -
photosystem II | 2 H2O, water [chloroplast] + 4 H+, proton [chloroplast] + 4 Photon [chloroplast] + 2 Plastoquinone-9 [chloroplast] + 0.00847227 prot_G00024 [chloroplast] + 0.00585607 prot_G00137 [chloroplast] + 0.00852701 prot_G00232 [chloroplast] + 0.0043989 prot_G00284 [chloroplast] + 0.00411388 prot_G00503 [chloroplast] + 0.00354605 prot_G00579 [chloroplast] + 0.0105973 prot_G00800 [chloroplast] + 0.00334461 prot_G00816 [chloroplast] + 0.00721216 prot_G01079 [chloroplast] + 0.0033811 prot_G01568 [chloroplast] + 0.0266649 prot_G01619 [chloroplast] + 0.0170967 prot_G01639 [chloroplast] + 0.0118793 prot_G01726 [chloroplast] + 0.0144323 prot_P56761 [chloroplast] + 0.00342562 prot_P56779 [chloroplast] + 0.00150243 prot_P56781 [chloroplast] + 0.0025454 prot_P56782 [chloroplast] + 0.00239724 prot_P56790 [chloroplast] + 0.00163125 prot_P60129 [chloroplast] + 0.00139477 prot_P61839 [chloroplast] + 0.00161446 prot_P62095 [chloroplast] + 0.00152104 prot_P62100 [chloroplast] + 0.00138054 prot_P62109 [chloroplast] + 0.00172321 prot_P62113 [chloroplast] => O2, oxygen [chloroplast] + 4 H+, proton [thylakoidLumen] + 2 Plastoquinol-9 [chloroplast] | several | 1.10.3.9 | ATTanz_1_CG10040 and ATTanz_1_CG10500 and ATTanz_1_CG10930 and ATTanz_1_CG10940 and ATTanz_1_1G15490 and ATTanz_1_1G42390 and ATTanz_1_1G59910 and ATTanz_1_1G70640 and ATTanz_1_2G14190 and ATTanz_1_2G29960 and ATTanz_1_3G30260 and ATTanz_1_3G46540 and ATTanz_1_4G28350 and AtCg00070 and AtCg00080 and AtCg00220 and AtCg00270 and AtCg00300 and AtCg00550 and AtCg00560 and AtCg00570 and AtCg00580 and AtCg00690 and AtCg00700 | -
photosystem II | 2 H2O, water [chloroplast] + 4 H+, proton [chloroplast] + 4 Photon [chloroplast] + 2 Plastoquinone-9 [chloroplast] + 0.00847227 prot_G00024 [chloroplast] + 0.00585607 prot_G00137 [chloroplast] + 0.00852701 prot_G00232 [chloroplast] + 0.0043989 prot_G00284 [chloroplast] + 0.00411388 prot_G00503 [chloroplast] + 0.00354605 prot_G00579 [chloroplast] + 0.0105973 prot_G00800 [chloroplast] + 0.00334461 prot_G00816 [chloroplast] + 0.00721216 prot_G01079 [chloroplast] + 0.0033811 prot_G01568 [chloroplast] + 0.0162694 prot_G01576 [chloroplast] + 0.0118793 prot_G01589 [chloroplast] + 0.014829 prot_G01779 [chloroplast] + 0.0144323 prot_P56761 [chloroplast] + 0.00342562 prot_P56779 [chloroplast] + 0.00150243 prot_P56781 [chloroplast] + 0.0025454 prot_P56782 [chloroplast] + 0.00239724 prot_P56790 [chloroplast] + 0.00163125 prot_P60129 [chloroplast] + 0.00139477 prot_P61839 [chloroplast] + 0.00161446 prot_P62095 [chloroplast] + 0.00152104 prot_P62100 [chloroplast] + 0.00138054 prot_P62109 [chloroplast] + 0.00172321 prot_P62113 [chloroplast] => O2, oxygen [chloroplast] + 4 H+, proton [thylakoidLumen] + 2 Plastoquinol-9 [chloroplast] | several | 1.10.3.9 | ATTanz_1_CG10300 and ATTanz_1_CG10430 and ATTanz_1_CG10730 and ATTanz_1_CG10940 and ATTanz_1_1G15490 and ATTanz_1_1G42390 and ATTanz_1_1G59910 and ATTanz_1_1G70640 and ATTanz_1_2G14190 and ATTanz_1_2G29960 and ATTanz_1_3G30260 and ATTanz_1_3G46540 and ATTanz_1_4G28350 and AtCg00070 and AtCg00080 and AtCg00220 and AtCg00270 and AtCg00300 and AtCg00550 and AtCg00560 and AtCg00570 and AtCg00580 and AtCg00690 and AtCg00700 | -
photosystem II | 2 H2O, water [chloroplast] + 4 H+, proton [chloroplast] + 4 Photon [chloroplast] + 2 Plastoquinone-9 [chloroplast] + 0.00847227 prot_G00024 [chloroplast] + 0.00585607 prot_G00137 [chloroplast] + 0.00852701 prot_G00232 [chloroplast] + 0.0043989 prot_G00284 [chloroplast] + 0.00411388 prot_G00503 [chloroplast] + 0.00354605 prot_G00579 [chloroplast] + 0.0105973 prot_G00800 [chloroplast] + 0.00334461 prot_G00816 [chloroplast] + 0.00721216 prot_G01079 [chloroplast] + 0.0033811 prot_G01568 [chloroplast] + 0.0162694 prot_G01576 [chloroplast] + 0.0266649 prot_G01698 [chloroplast] + 0.0118793 prot_G01706 [chloroplast] + 0.0144323 prot_P56761 [chloroplast] + 0.00342562 prot_P56779 [chloroplast] + 0.00150243 prot_P56781 [chloroplast] + 0.0025454 prot_P56782 [chloroplast] + 0.00239724 prot_P56790 [chloroplast] + 0.00163125 prot_P60129 [chloroplast] + 0.00139477 prot_P61839 [chloroplast] + 0.00161446 prot_P62095 [chloroplast] + 0.00152104 prot_P62100 [chloroplast] + 0.00138054 prot_P62109 [chloroplast] + 0.00172321 prot_P62113 [chloroplast] => O2, oxygen [chloroplast] + 4 H+, proton [thylakoidLumen] + 2 Plastoquinol-9 [chloroplast] | several | 1.10.3.9 | ATTanz_1_CG10190 and ATTanz_1_CG10540 and ATTanz_1_CG10730 and ATTanz_1_CG10940 and ATTanz_1_1G15490 and ATTanz_1_1G42390 and ATTanz_1_1G59910 and ATTanz_1_1G70640 and ATTanz_1_2G14190 and ATTanz_1_2G29960 and ATTanz_1_3G30260 and ATTanz_1_3G46540 and ATTanz_1_4G28350 and AtCg00070 and AtCg00080 and AtCg00220 and AtCg00270 and AtCg00300 and AtCg00550 and AtCg00560 and AtCg00570 and AtCg00580 and AtCg00690 and AtCg00700 | -
photosystem II | 2 H2O, water [chloroplast] + 4 H+, proton [chloroplast] + 4 Photon [chloroplast] + 2 Plastoquinone-9 [chloroplast] + 0.00847227 prot_G00024 [chloroplast] + 0.00585607 prot_G00137 [chloroplast] + 0.00852701 prot_G00232 [chloroplast] + 0.0043989 prot_G00284 [chloroplast] + 0.00411388 prot_G00503 [chloroplast] + 0.00354605 prot_G00579 [chloroplast] + 0.0105973 prot_G00800 [chloroplast] + 0.00334461 prot_G00816 [chloroplast] + 0.00721216 prot_G01079 [chloroplast] + 0.0162694 prot_G01576 [chloroplast] + 0.0033811 prot_G01636 [chloroplast] + 0.0266649 prot_G01696 [chloroplast] + 0.0118793 prot_G01726 [chloroplast] + 0.0144323 prot_P56761 [chloroplast] + 0.00342562 prot_P56779 [chloroplast] + 0.00150243 prot_P56781 [chloroplast] + 0.0025454 prot_P56782 [chloroplast] + 0.00239724 prot_P56790 [chloroplast] + 0.00163125 prot_P60129 [chloroplast] + 0.00139477 prot_P61839 [chloroplast] + 0.00161446 prot_P62095 [chloroplast] + 0.00152104 prot_P62100 [chloroplast] + 0.00138054 prot_P62109 [chloroplast] + 0.00172321 prot_P62113 [chloroplast] => O2, oxygen [chloroplast] + 4 H+, proton [thylakoidLumen] + 2 Plastoquinol-9 [chloroplast] | several | 1.10.3.9 | ATTanz_1_CG10040 and ATTanz_1_CG10590 and ATTanz_1_CG10730 and ATTanz_1_CG11040 and ATTanz_1_1G15490 and ATTanz_1_1G42390 and ATTanz_1_1G59910 and ATTanz_1_1G70640 and ATTanz_1_2G14190 and ATTanz_1_2G29960 and ATTanz_1_3G30260 and ATTanz_1_3G46540 and ATTanz_1_4G28350 and AtCg00070 and AtCg00080 and AtCg00220 and AtCg00270 and AtCg00300 and AtCg00550 and AtCg00560 and AtCg00570 and AtCg00580 and AtCg00690 and AtCg00700 | -
photosystem II | 2 H2O, water [chloroplast] + 4 H+, proton [chloroplast] + 4 Photon [chloroplast] + 2 Plastoquinone-9 [chloroplast] + 0.00847227 prot_G00024 [chloroplast] + 0.00585607 prot_G00137 [chloroplast] + 0.00852701 prot_G00232 [chloroplast] + 0.0043989 prot_G00284 [chloroplast] + 0.00411388 prot_G00503 [chloroplast] + 0.00354605 prot_G00579 [chloroplast] + 0.00334461 prot_G00816 [chloroplast] + 0.00721216 prot_G01079 [chloroplast] + 0.0106338 prot_G01365 [chloroplast] + 0.0118793 prot_G01589 [chloroplast] + 0.0033811 prot_G01684 [chloroplast] + 0.0170967 prot_G01717 [chloroplast] + 0.014829 prot_G01779 [chloroplast] + 0.0144323 prot_P56761 [chloroplast] + 0.00342562 prot_P56779 [chloroplast] + 0.00150243 prot_P56781 [chloroplast] + 0.0025454 prot_P56782 [chloroplast] + 0.00239724 prot_P56790 [chloroplast] + 0.00163125 prot_P60129 [chloroplast] + 0.00139477 prot_P61839 [chloroplast] + 0.00161446 prot_P62095 [chloroplast] + 0.00152104 prot_P62100 [chloroplast] + 0.00138054 prot_P62109 [chloroplast] + 0.00172321 prot_P62113 [chloroplast] => O2, oxygen [chloroplast] + 4 H+, proton [thylakoidLumen] + 2 Plastoquinol-9 [chloroplast] | several | 1.10.3.9 | ATTanz_1_CG10300 and ATTanz_1_CG10430 and ATTanz_1_CG11150 and ATTanz_1_CG11570 and ATTanz_1_1G15490 and ATTanz_1_1G42390 and ATTanz_1_1G59910 and ATTanz_1_1G70640 and ATTanz_1_2G14190 and ATTanz_1_2G29960 and ATTanz_1_3G30260 and ATTanz_1_4G28350 and ATTanz_1_5G66040 and AtCg00070 and AtCg00080 and AtCg00220 and AtCg00270 and AtCg00300 and AtCg00550 and AtCg00560 and AtCg00570 and AtCg00580 and AtCg00690 and AtCg00700 | -
photosystem II | 2 H2O, water [chloroplast] + 4 H+, proton [chloroplast] + 4 Photon [chloroplast] + 2 Plastoquinone-9 [chloroplast] + 0.00847227 prot_G00024 [chloroplast] + 0.00585607 prot_G00137 [chloroplast] + 0.00852701 prot_G00232 [chloroplast] + 0.0043989 prot_G00284 [chloroplast] + 0.00411388 prot_G00503 [chloroplast] + 0.00354605 prot_G00579 [chloroplast] + 0.0105973 prot_G00800 [chloroplast] + 0.00334461 prot_G00816 [chloroplast] + 0.00721216 prot_G01079 [chloroplast] + 0.0162694 prot_G01576 [chloroplast] + 0.0033811 prot_G01636 [chloroplast] + 0.0118793 prot_G01706 [chloroplast] + 0.014829 prot_G01779 [chloroplast] + 0.0144323 prot_P56761 [chloroplast] + 0.00342562 prot_P56779 [chloroplast] + 0.00150243 prot_P56781 [chloroplast] + 0.0025454 prot_P56782 [chloroplast] + 0.00239724 prot_P56790 [chloroplast] + 0.00163125 prot_P60129 [chloroplast] + 0.00139477 prot_P61839 [chloroplast] + 0.00161446 prot_P62095 [chloroplast] + 0.00152104 prot_P62100 [chloroplast] + 0.00138054 prot_P62109 [chloroplast] + 0.00172321 prot_P62113 [chloroplast] => O2, oxygen [chloroplast] + 4 H+, proton [thylakoidLumen] + 2 Plastoquinol-9 [chloroplast] | several | 1.10.3.9 | ATTanz_1_CG10190 and ATTanz_1_CG10430 and ATTanz_1_CG10730 and ATTanz_1_CG11040 and ATTanz_1_1G15490 and ATTanz_1_1G42390 and ATTanz_1_1G59910 and ATTanz_1_1G70640 and ATTanz_1_2G14190 and ATTanz_1_2G29960 and ATTanz_1_3G30260 and ATTanz_1_3G46540 and ATTanz_1_4G28350 and AtCg00070 and AtCg00080 and AtCg00220 and AtCg00270 and AtCg00300 and AtCg00550 and AtCg00560 and AtCg00570 and AtCg00580 and AtCg00690 and AtCg00700 | -
photosystem II | 2 H2O, water [chloroplast] + 4 H+, proton [chloroplast] + 4 Photon [chloroplast] + 2 Plastoquinone-9 [chloroplast] + 0.00847227 prot_G00024 [chloroplast] + 0.00585607 prot_G00137 [chloroplast] + 0.00852701 prot_G00232 [chloroplast] + 0.0043989 prot_G00284 [chloroplast] + 0.00411388 prot_G00503 [chloroplast] + 0.00354605 prot_G00579 [chloroplast] + 0.0105973 prot_G00800 [chloroplast] + 0.00334461 prot_G00816 [chloroplast] + 0.00721216 prot_G01079 [chloroplast] + 0.0118793 prot_G01575 [chloroplast] + 0.0162694 prot_G01576 [chloroplast] + 0.0266649 prot_G01619 [chloroplast] + 0.0033811 prot_G01636 [chloroplast] + 0.0144323 prot_P56761 [chloroplast] + 0.00342562 prot_P56779 [chloroplast] + 0.00150243 prot_P56781 [chloroplast] + 0.0025454 prot_P56782 [chloroplast] + 0.00239724 prot_P56790 [chloroplast] + 0.00163125 prot_P60129 [chloroplast] + 0.00139477 prot_P61839 [chloroplast] + 0.00161446 prot_P62095 [chloroplast] + 0.00152104 prot_P62100 [chloroplast] + 0.00138054 prot_P62109 [chloroplast] + 0.00172321 prot_P62113 [chloroplast] => O2, oxygen [chloroplast] + 4 H+, proton [thylakoidLumen] + 2 Plastoquinol-9 [chloroplast] | several | 1.10.3.9 | ATTanz_1_CG10110 and ATTanz_1_CG10500 and ATTanz_1_CG10730 and ATTanz_1_CG11040 and ATTanz_1_1G15490 and ATTanz_1_1G42390 and ATTanz_1_1G59910 and ATTanz_1_1G70640 and ATTanz_1_2G14190 and ATTanz_1_2G29960 and ATTanz_1_3G30260 and ATTanz_1_3G46540 and ATTanz_1_4G28350 and AtCg00070 and AtCg00080 and AtCg00220 and AtCg00270 and AtCg00300 and AtCg00550 and AtCg00560 and AtCg00570 and AtCg00580 and AtCg00690 and AtCg00700 | -
photosystem II | 2 H2O, water [chloroplast] + 4 H+, proton [chloroplast] + 4 Photon [chloroplast] + 2 Plastoquinone-9 [chloroplast] + 0.00847227 prot_G00024 [chloroplast] + 0.00585607 prot_G00137 [chloroplast] + 0.00852701 prot_G00232 [chloroplast] + 0.0043989 prot_G00284 [chloroplast] + 0.00411388 prot_G00503 [chloroplast] + 0.00354605 prot_G00579 [chloroplast] + 0.0105973 prot_G00800 [chloroplast] + 0.00334461 prot_G00816 [chloroplast] + 0.00721216 prot_G01079 [chloroplast] + 0.0033811 prot_G01568 [chloroplast] + 0.0118793 prot_G01575 [chloroplast] + 0.0162694 prot_G01576 [chloroplast] + 0.0266649 prot_G01696 [chloroplast] + 0.0144323 prot_P56761 [chloroplast] + 0.00342562 prot_P56779 [chloroplast] + 0.00150243 prot_P56781 [chloroplast] + 0.0025454 prot_P56782 [chloroplast] + 0.00239724 prot_P56790 [chloroplast] + 0.00163125 prot_P60129 [chloroplast] + 0.00139477 prot_P61839 [chloroplast] + 0.00161446 prot_P62095 [chloroplast] + 0.00152104 prot_P62100 [chloroplast] + 0.00138054 prot_P62109 [chloroplast] + 0.00172321 prot_P62113 [chloroplast] => O2, oxygen [chloroplast] + 4 H+, proton [thylakoidLumen] + 2 Plastoquinol-9 [chloroplast] | several | 1.10.3.9 | ATTanz_1_CG10110 and ATTanz_1_CG10590 and ATTanz_1_CG10730 and ATTanz_1_CG10940 and ATTanz_1_1G15490 and ATTanz_1_1G42390 and ATTanz_1_1G59910 and ATTanz_1_1G70640 and ATTanz_1_2G14190 and ATTanz_1_2G29960 and ATTanz_1_3G30260 and ATTanz_1_3G46540 and ATTanz_1_4G28350 and AtCg00070 and AtCg00080 and AtCg00220 and AtCg00270 and AtCg00300 and AtCg00550 and AtCg00560 and AtCg00570 and AtCg00580 and AtCg00690 and AtCg00700 | -
photosystem II | 2 H2O, water [chloroplast] + 4 H+, proton [chloroplast] + 4 Photon [chloroplast] + 2 Plastoquinone-9 [chloroplast] + 0.00847227 prot_G00024 [chloroplast] + 0.00585607 prot_G00137 [chloroplast] + 0.00852701 prot_G00232 [chloroplast] + 0.0043989 prot_G00284 [chloroplast] + 0.00411388 prot_G00503 [chloroplast] + 0.00354605 prot_G00579 [chloroplast] + 0.0105973 prot_G00800 [chloroplast] + 0.00334461 prot_G00816 [chloroplast] + 0.00721216 prot_G01079 [chloroplast] + 0.0033811 prot_G01568 [chloroplast] + 0.0162694 prot_G01576 [chloroplast] + 0.0266649 prot_G01619 [chloroplast] + 0.0118793 prot_G01706 [chloroplast] + 0.0144323 prot_P56761 [chloroplast] + 0.00342562 prot_P56779 [chloroplast] + 0.00150243 prot_P56781 [chloroplast] + 0.0025454 prot_P56782 [chloroplast] + 0.00239724 prot_P56790 [chloroplast] + 0.00163125 prot_P60129 [chloroplast] + 0.00139477 prot_P61839 [chloroplast] + 0.00161446 prot_P62095 [chloroplast] + 0.00152104 prot_P62100 [chloroplast] + 0.00138054 prot_P62109 [chloroplast] + 0.00172321 prot_P62113 [chloroplast] => O2, oxygen [chloroplast] + 4 H+, proton [thylakoidLumen] + 2 Plastoquinol-9 [chloroplast] | several | 1.10.3.9 | ATTanz_1_CG10190 and ATTanz_1_CG10500 and ATTanz_1_CG10730 and ATTanz_1_CG10940 and ATTanz_1_1G15490 and ATTanz_1_1G42390 and ATTanz_1_1G59910 and ATTanz_1_1G70640 and ATTanz_1_2G14190 and ATTanz_1_2G29960 and ATTanz_1_3G30260 and ATTanz_1_3G46540 and ATTanz_1_4G28350 and AtCg00070 and AtCg00080 and AtCg00220 and AtCg00270 and AtCg00300 and AtCg00550 and AtCg00560 and AtCg00570 and AtCg00580 and AtCg00690 and AtCg00700 | -

Subsystem: Lightreactions